A KEGG organism pathway
Organism: Buchnera aphidicola Bp (Baizongia pistaciae) (Prokaryotes > Bacteria > Enterobacteria > Buchnera)
Genes are placed on KEGG's reference pathway by orthology. The organism may not use every step.

## Reaction sequence 1 (genes listed for only part of it)
(1) GTP => 2,5-Diamino-6-(5-phospho-D-ribosylamino)pyrimidin-4(3H)-one. GTP + 4 H2O <=> Formate + 2,5-Diamino-6-(5-phospho-D-ribosylamino)pyrimidin-4(3H)-one + 2 Orthophosphate (R00425, EC 3.5.4.25). Catalysed by GTP cyclohydrolase II: ribA (bbp_252).
(2) 2,5-Diamino-6-(5-phospho-D-ribosylamino)pyrimidin-4(3H)-one => 5-Amino-6-(5'-phosphoribosylamino)uracil. 2,5-Diamino-6-(5-phospho-D-ribosylamino)pyrimidin-4(3H)-one + H2O <=> 5-Amino-6-(5'-phosphoribosylamino)uracil + Ammonia (R03459, EC 3.5.4.26). Catalysed by diaminohydroxyphosphoribosylaminopyrimidine deaminase / 5-amino-6-(5-phosphoribosylamino)uracil reductase: ribD (bbp_408).
(3) 5-Amino-6-(5'-phosphoribosylamino)uracil => 5-Amino-6-(5'-phospho-D-ribitylamino)uracil. 5-Amino-6-(5'-phospho-D-ribitylamino)uracil + NADP+ <=> 5-Amino-6-(5'-phosphoribosylamino)uracil + NADPH + H+ (R03458, EC 1.1.1.193). Catalysed by diaminohydroxyphosphoribosylaminopyrimidine deaminase / 5-amino-6-(5-phosphoribosylamino)uracil reductase: ribD.
(4) 5-Amino-6-(5'-phospho-D-ribitylamino)uracil => 5-Amino-6-(1-D-ribitylamino)uracil. Reaction R07280. No gene is listed for this step.
(5) New starting compound: D-Ribulose 5-phosphate => L-3,4-Dihydroxybutan-2-one 4-phosphate. D-Ribulose 5-phosphate <=> L-3,4-Dihydroxybutan-2-one 4-phosphate + Formate (R07281, EC 4.1.99.12). Catalysed by 3,4-dihydroxy 2-butanone 4-phosphate synthase: ribB (bbp_056).
(6) 5-Amino-6-(1-D-ribitylamino)uracil + L-3,4-Dihydroxybutan-2-one 4-phosphate => 6,7-Dimethyl-8-(D-ribityl)lumazine. 5-Amino-6-(1-D-ribitylamino)uracil + L-3,4-Dihydroxybutan-2-one 4-phosphate <=> 6,7-Dimethyl-8-(D-ribityl)lumazine + 2 H2O + Orthophosphate (R04457, EC 2.5.1.78). Catalysed by 6,7-dimethyl-8-ribityllumazine synthase: ribH (bbp_407).
(7) 6,7-Dimethyl-8-(D-ribityl)lumazine => Riboflavin. 2 6,7-Dimethyl-8-(D-ribityl)lumazine <=> Riboflavin + 5-Amino-6-(1-D-ribitylamino)uracil (R00066, EC 2.5.1.9). Catalysed by riboflavin synthase: ribE (bbp_107).
(8) Riboflavin => FMN. Reaction R00549. No gene is listed for this step.
(9) FMN => FAD. Reaction R00161. No gene is listed for this step.

## Compounds on the reference map, across all species
FAD; GTP; FMN; D-Ribulose 5-phosphate; Dimethylallyl diphosphate; Riboflavin; Ribitol; Reduced riboflavin; 5-Amino-6-(5'-phosphoribosylamino)uracil; 2,5-Diamino-6-(5-phospho-D-ribosylamino)pyrimidin-4(3H)-one; FADH2; Prenol; Lumichrome; Reduced FMN; Dimethylbenzimidazole; 6,7-Dimethyl-8-(D-ribityl)lumazine; 5-Amino-6-(5'-phospho-D-ribitylamino)uracil; 5-Amino-6-(1-D-ribitylamino)uracil; 7-Hydroxy-6-methyl-8-ribityllumazine; L-3,4-Dihydroxybutan-2-one 4-phosphate; 2-Amino-5-formylamino-6-(5-phospho-D-ribosylamino)pyrimidin-4(3H)-one; 2,5-Diamino-6-(5-phospho-D-ribitylamino)pyrimidin-4(3H)-one; Dimethylallyl phosphate; Prenylated FMNH2

This pathway is Riboflavin metabolism - Buchnera aphidicola Bp (Baizongia pistaciae).
KEGG pathway bab00740
Class: Metabolism > Metabolism of cofactors and vitamins

## Related pathways
* Pentose phosphate pathway; Purine metabolism; Porphyrin metabolism; Terpenoid backbone biosynthesis
